AGORA2 Salmonella enterica subsp enterica serovar Newport str Henan 3: Others
Organism: Salmonella enterica subsp enterica serovar Newport str Henan 3
7 reactions and 10 genes.

reaction | equation | compartment | EC | gene rule | PMID
Carnityl-CoA dehydratse | L-Carnitinyl-CoA <-> crotonobetainyl-CoA + H2O | cytosol | 4.2.1.149 | WP_000004385.1 or G208_RS33715 | -
2,3-dihydroxybenzoate adenylate synthase | 2,3-Dihydroxybenzoate + ATP + H+ -> (2,3-Dihydroxybenzoyl)adenylate + Diphosphate | cytosol | 2.7.7.58 | G208_RS45460 | -
Protein arginine iminohydrolase | L-Arginyl-Protein + H2O + H+ <-> Ammonium + Protein L-citrulline | cytosol | - | G208_RS42955 | -
NADPH protein-disulfide oxidoreductase | NADP+ + Protein dithiol <-> H+ + NADPH + Protein disulfide | cytosol | - | G208_RS32095 | -
Tricarballylate oxidase | Ubiquinone-8 + Tricarballylate -> cis-Aconitate + Ubiquinol-8 | cytosol | - | G208_RS44245 and G208_RS44240 | -
triphosphoribosyl-dephospho-CoA synthase | ATP + Dephospho-CoA + H+ <-> Adenine + 2-(5-triphosphoribosyl)-3-dephospho-CoA | cytosol | - | WP_000706208.1 or G208_RS39330 | -
Peptide-methionine thioredoxin-disulfide S-oxidoreductase | H2O + Peptide-L-methionine + Oxidized thioredoxin <-> Peptide-L-methionine (R)-S-oxide + Reduced thioredoxin | cytosol | - | G208_RS28835 | -